Unknown_SEED_model (yw595/SEED): Pantothenate and CoA biosynthesis
Organism: Escherichia coli KO11FL
12 reactions and 10 genes.
The model file names no subsystems; reactions are grouped by the subsystem or pathway that their identifiers have in BiGG, VMH, KEGG or MetaCyc, so a group may be only a fragment of its pathway.

reaction | equation | compartment | EC | gene rule | PMID
2,3-Dihydroxy-3-methylbutanoate:NADP+ oxidoreductase (isomerizing) | NADPH + H+ + ALCTT <-> NADP + 2,3-Dihydroxy-isovalerate | cytosol | 1.1.1.86 | peg.3106 | -
2,3-Dihydroxy-3-methylbutanoate hydro-lyase | 2,3-Dihydroxy-isovalerate <-> H2O + 3-Methyl-2-oxobutanoate | cytosol | 4.2.1.9 | peg.3109 | -
5,10-Methylenetetrahydrofolate:3-methyl-2-oxobutanoate | H2O + 3-Methyl-2-oxobutanoate + 5-10-Methylenetetrahydrofolate <-> Tetrahydrofolate + 2-Dehydropantoate | cytosol | 2.1.2.11 | peg.1583 | -
(R)-Pantoate:NADP+ 2-oxidoreductase | NADP + Pantoate <-> NADPH + H+ + 2-Dehydropantoate | cytosol | 1.1.1.169 | (peg.3106) or (peg.448) | -
ATP:pantothenate 4'-phosphotransferase | ATP + PAN <-> ADP + 4-phosphopantothenate | cytosol | 2.7.1.33 | peg.5067 | -
phosphopantothenate-cysteine ligase | CTP + L-Cysteine + 4-phosphopantothenate <-> PPi + CMP + (R)-4'-Phosphopantothenoyl-L-cysteine | cytosol | 6.3.2.5 | peg.3598 | -
N-[(R)-4'-Phosphopantothenoyl]-L-cysteine carboxy-lyase | H+ + (R)-4'-Phosphopantothenoyl-L-cysteine <-> CO2 + Phosphopantetheine | cytosol | 4.1.1.36 | peg.3598 | -
[Acyl-carrier-protein] 4'-pantetheine-phosphohydrolase | H2O + ACP <-> Phosphopantetheine + apo-ACP | cytosol | 3.1.4.14 | peg.470 | -
ATP:pantetheine-4'-phosphate adenylyltransferase | ATP + Phosphopantetheine <-> PPi + Dephospho-CoA | cytosol | 2.7.7.3 | peg.3603 | -
ATP:dephospho-CoA 3'-phosphotransferase | ATP + Dephospho-CoA <-> ADP + CoA | cytosol | 2.7.1.24 | peg.1617 | -
CoA:apo-[acyl-carrier-protein] pantetheinephosphotransferase | CoA + apo-ACP <-> Adenosine 3-5-bisphosphate + ACP | cytosol | 2.7.8.-, 2.7.8.7 | peg.3303 | -
(R)-4'-Phosphopantothenate:L-cysteine ligase | ATP + L-Cysteine + 4-phosphopantothenate <-> PPi + AMP + (R)-4'-Phosphopantothenoyl-L-cysteine | cytosol | 6.3.2.5 | peg.3598 | -